Pathway: Novobiocin biosynthesis - Zymomonas mobilis subsp. pomaceae ATCC 29192
KEGG pathway zmp00401
Organism: Zymomonas mobilis subsp. pomaceae ATCC 29192 (Prokaryotes > Bacteria > Alphaproteobacteria > Zymomonas)
Projected from a reference pathway through KEGG orthologs, so not all of it need apply to this organism.
Class: Metabolism > Biosynthesis of other secondary metabolites

## Reactions
L-Tyrosine <=> 3-(4-Hydroxyphenyl)pyruvate. L-Tyrosine + 2-Oxoglutarate <=> 3-(4-Hydroxyphenyl)pyruvate + L-Glutamate (R00734, EC 2.6.1.1, 2.6.1.57, 2.6.1.9). Catalysed by aspartate aminotransferase: Zymop_0855; histidinol-phosphate aminotransferase: Zymop_0655, Zymop_0787; aromatic-amino-acid transaminase: Zymop_0331.
Prephenate => 3-(4-Hydroxyphenyl)pyruvate. Prephenate + NAD+ <=> 3-(4-Hydroxyphenyl)pyruvate + CO2 + NADH + H+ (R01728, EC 1.3.1.12). Catalysed by cyclohexadieny/prephenate dehydrogenase: Zymop_0788.
